# Cardiolipin Biosynthesis CL(16:0/22:6(4Z,7Z,10Z,13Z,16Z,19Z)/22:6(4Z,7Z,10Z,13Z,16Z,19Z)/18:1(9Z)) (SMP0027484, PW028361)

Organism: Homo sapiens
Category: Metabolic

## Summary
Cardiolipin (CL) is an important component of the inner mitochondrial membrane where it constitutes about 20% of the total lipid composition. It is essential for the optimal function of numerous enzymes that are involved in mitochondrial energy metabolism. (Wikipedia) Cardiolipin biosynthesis occurs mainly in the mitochondria, but there also exists an alternative synthesis route for CDP-diacylglycerol that takes place in the endoplasmic reticulum. This second route may supplement this pathway. All membrane-localized enzymes are coloured dark green in the image. First, dihydroxyacetone phosphate (or glycerone phosphate) from glycolysis is used by the cytosolic enzyme glycerol-3-phosphate dehydrogenase [NAD(+)] to synthesize sn-glycerol 3-phosphate. Second, the mitochondrial outer membrane enzyme glycerol-3-phosphate acyltransferase esterifies an acyl-group to the sn-1 position of sn-glycerol 3-phosphate to form 1-acyl-sn-glycerol 3-phosphate (lysophosphatidic acid or LPA). Third, the enzyme 1-acyl-sn-glycerol-3-phosphate acyltransferase converts LPA into phosphatidic acid (PA or 1,2-diacyl-sn-glycerol 3-phosphate) by esterifying an acyl-group to the sn-2 position of the glycerol backbone. PA is then transferred to the inner mitochondrial membrane to continue cardiolipin synthesis. Fourth, magnesium-dependent phosphatidate cytidylyltransferase catalyzes the conversion of PA into CDP-diacylglycerol. Fifth, CDP-diacylglycerol--glycerol-3-phosphate 3-phosphatidyltransferase synthesizes phosphatidylglycerophosphate (PGP). Sixth, phosphatidylglycerophosphatase and protein-tyrosine phosphatase dephosphorylates PGP to form phosphatidylglycerol (PG). Last, cardiolipin synthase catalyzes the synthesis of cardiolipin by transferring a phosphatidyl group from a second CDP-diacylglycerol to PG. It requires a divalent metal cation cofactor.

## Reactions
1. NADH + Dihydroxyacetone phosphate + Hydrogen Ion => NAD + Glycerol 3-phosphate; catalyst: Glycerol-3-phosphate dehydrogenase [NAD(+)], cytoplasmic (GPD1)
2. Palmityl-CoA + Glycerol 3-phosphate => Coenzyme A + LPA(16:0/0:0); catalyst: Glycerol-3-phosphate acyltransferase 1, mitochondrial (GPAM)
3. Docosahexaenoyl-CoA + LPA(16:0/0:0) => Coenzyme A + PA(16:0/22:6(4Z,7Z,10Z,13Z,16Z,19Z)); catalyst: 1-acyl-sn-glycerol-3-phosphate acyltransferase epsilon (AGPAT5)
4. Cytidine triphosphate + PA(16:0/22:6(4Z,7Z,10Z,13Z,16Z,19Z)) => CDP-DG(16:0/22:6(4Z,7Z,10Z,13Z,16Z,19Z)) + Pyrophosphate; catalyst: Phosphatidate cytidylyltransferase 2 (CDS2); EC 2.7.7.41
5. CDP-DG(16:0/22:6(4Z,7Z,10Z,13Z,16Z,19Z)) + Glycerol 3-phosphate => Cytidine monophosphate + PGP(16:0/22:6(4Z,7Z,10Z,13Z,16Z,19Z)); catalyst: CDP-diacylglycerol--glycerol-3-phosphate 3-phosphatidyltransferase, mitochondrial (PGS1); EC 2.7.8.5
6. Water + PGP(16:0/22:6(4Z,7Z,10Z,13Z,16Z,19Z)) => PG(16:0/22:6(4Z,7Z,10Z,13Z,16Z,19Z)) + Phosphate; catalyst: Phosphatidylglycerophosphatase and protein-tyrosine phosphatase 1 (PTPMT1)
7. CDP-DG(22:6(4Z,7Z,10Z,13Z,16Z,19Z)/18:1(9Z)) + PG(16:0/22:6(4Z,7Z,10Z,13Z,16Z,19Z)) => Cytidine monophosphate + CL(16:0/22:6(4Z,7Z,10Z,13Z,16Z,19Z)/22:6(4Z,7Z,10Z,13Z,16Z,19Z)/18:1(9Z)); catalyst: Cardiolipin synthase (CRLS1)

## Linked pathways
Glycolysis via Dihydroxyacetone phosphate

## Proteins
Phosphatidate cytidylyltransferase 2 (CDS2, O95674); Cardiolipin synthase (CRLS1, Q9UJA2); CDP-diacylglycerol--glycerol-3-phosphate 3-phosphatidyltransferase, mitochondrial (PGS1, Q32NB8); Glycerol-3-phosphate acyltransferase 1, mitochondrial (GPAM, Q9HCL2); Glycerol-3-phosphate dehydrogenase [NAD(+)], cytoplasmic (GPD1, P21695); Phosphatidylglycerophosphatase and protein-tyrosine phosphatase 1 (PTPMT1, Q8WUK0); 1-acyl-sn-glycerol-3-phosphate acyltransferase epsilon (AGPAT5, Q9NUQ2)

## Metabolites
CDP-DG(16:0/22:6(4Z,7Z,10Z,13Z,16Z,19Z)); CDP-DG(22:6(4Z,7Z,10Z,13Z,16Z,19Z)/18:1(9Z)); CL(16:0/22:6(4Z,7Z,10Z,13Z,16Z,19Z)/22:6(4Z,7Z,10Z,13Z,16Z,19Z)/18:1(9Z)); Coenzyme A; Cytidine monophosphate; Cytidine triphosphate; Dihydroxyacetone phosphate; Docosahexaenoyl-CoA; Glycerol 3-phosphate; Hydrogen Ion; LPA(16:0/0:0); NAD; NADH; PA(16:0/22:6(4Z,7Z,10Z,13Z,16Z,19Z)); PG(16:0/22:6(4Z,7Z,10Z,13Z,16Z,19Z)); PGP(16:0/22:6(4Z,7Z,10Z,13Z,16Z,19Z)); Palmityl-CoA; Phosphate; Pyrophosphate; Water

## References
PMID 16678169, PMID 21173190, PMID 22409430, PMID 18238778, PMID 16460752, PMID 24549054, PMID 7772607, PMID 14702039, PMID 17974005